# Metabolic pathways - Oceanobacillus iheyensis (part 5 of 7)
KEGG pathway oih01100
Organism: Oceanobacillus iheyensis (Prokaryotes > Bacteria > Bacilli > Oceanobacillus)
The steps and any description are KEGG's general ones. This genome's genes are matched to them by orthology.

Further reactions
- (3R)-3-Hydroxyoctadecanoyl-[acyl-carrier protein] <=> (2E)-Octadecenoyl-[acp]. (3R)-3-Hydroxyoctadecanoyl-[acyl-carrier protein] <=> (2E)-Octadecenoyl-[acp] + H2O (R07764, EC 2.3.1.-, 4.2.1.-). Catalysed by 3-hydroxyacyl-[acyl-carrier-protein] dehydratase: OB2946.
- (2E)-Octadecenoyl-[acp] <=> Octadecanoyl-[acyl-carrier protein]. (2E)-Octadecenoyl-[acp] + NADH + H+ <=> Octadecanoyl-[acyl-carrier protein] + NAD+ (R07765, EC 1.3.1.9). Catalysed by enoyl-[acyl-carrier protein] reductase I: OB0223.
- Octanoic acid <=> [Lipoyl-carrier protein E2]-N6-octanoyl-L-lysine. ATP + Octanoic acid + Lipoyl-carrier protein E2 <=> [Lipoyl-carrier protein E2]-N6-octanoyl-L-lysine + AMP + Diphosphate (R12429, EC 6.3.1.20). Catalysed by lipoate---protein ligase: OB1174.
- Retinol <=> Retinal. Retinol + NAD+ <=> Retinal + NADH + H+ (R02124, EC 1.1.1.1). Catalysed by alcohol dehydrogenase: OB2801.
- CoA <=> Acyl-carrier protein. CoA + Apo-[acyl-carrier protein] <=> Adenosine 3',5'-bisphosphate + Acyl-carrier protein (R01625, EC 2.7.8.7, 2.7.8.-). Catalysed by holo-[acyl-carrier protein] synthase: OB0619; 4'-phosphopantetheinyl transferase: OB0961.
- Butanoyl-CoA <=> Acetoacetyl-CoA. Butanoyl-CoA + Acetoacetate <=> Butanoic acid + Acetoacetyl-CoA (R01365, EC 2.8.3.9). Catalysed by acetate CoA/acetoacetate CoA-transferase alpha subunit: OB2634; acetate CoA/acetoacetate CoA-transferase beta subunit: OB2633.
- Acetoacetyl-CoA <=> Acetoacetate. ATP + Acetoacetate + CoA <=> AMP + Diphosphate + Acetoacetyl-CoA (R01357, EC 6.2.1.16). Catalysed by acetoacetyl-CoA synthetase: OB0504.
- Acetoacetyl-CoA <=> Acetoacetate. Acetoacetyl-CoA + Acetate <=> Acetoacetate + Acetyl-CoA (R01359, EC 2.8.3.8). Catalysed by acetate CoA/acetoacetate CoA-transferase alpha subunit: OB2634; acetate CoA/acetoacetate CoA-transferase beta subunit: OB2633.
- Acetoacetyl-CoA <=> (S)-3-Hydroxybutanoyl-CoA. (S)-3-Hydroxybutanoyl-CoA + NADP+ <=> Acetoacetyl-CoA + NADPH + H+ (R01976, EC 1.1.1.157). Catalysed by 3-hydroxybutyryl-CoA dehydrogenase: OB3012.
- 3-Oxopropanoate <=> beta-Alanine. beta-Alanine + 2-Oxoglutarate <=> 3-Oxopropanoate + L-Glutamate (R00908, EC 2.6.1.19). Catalysed by 4-aminobutyrate aminotransferase: OB1261.
- Propanoyl-CoA <=> Propanoyl phosphate. Propanoyl-CoA + Orthophosphate <=> Propanoyl phosphate + CoA (R00921, EC 2.3.1.8). Catalysed by phosphate acetyltransferase: OB3022.
- Propanoyl-CoA <=> 2-Methylacetoacetyl-CoA. Propanoyl-CoA + Acetyl-CoA <=> CoA + 2-Methylacetoacetyl-CoA (R00927, EC 2.3.1.16). Catalysed by acetyl-CoA acyltransferase: OB2394, OB2672.
- Propanoyl-CoA <=> Enzyme N6-(S-propyldihydrolipoyl)lysine. Propanoyl-CoA + Enzyme N6-(dihydrolipoyl)lysine <=> CoA + Enzyme N6-(S-propyldihydrolipoyl)lysine (R10998, EC 2.3.1.168). Catalysed by 2-oxoisovalerate dehydrogenase E2 component (dihydrolipoyl transacylase): OB1864, OB2875.
- L-Glutamate <=> L-Glutamine. L-Glutamine + H2O <=> L-Glutamate + Ammonia (R00256, EC 3.5.1.2, 6.3.5.5). Catalysed by glutaminase: OB0870; carbamoyl-phosphate synthase large subunit: carB, pyrAB; carbamoyl-phosphate synthase small subunit: carA, pyrAA; phosphoribosylformylglycinamidine synthase subunit PurQ / glutaminase: OB0744.
- 2-Oxoglutaramate <=> 2-Oxoglutarate. 2-Oxoglutaramate + H2O <=> 2-Oxoglutarate + Ammonia (R00269, EC 3.5.1.3). Catalysed by omega-amidase: OB3111.
- L-Glutamate <=> D-Glutamate (R00260, EC 5.1.1.3). Catalysed by glutamate racemase: OB2108.
- 2-Oxoglutarate <=> L-Glutamate. 2 L-Glutamate + NADP+ <=> L-Glutamine + 2-Oxoglutarate + NADPH + H+ (R00114, EC 1.4.1.13). Catalysed by glutamate synthase (NADPH) large chain: OB3099; glutamate synthase (NADPH) small chain: OB3098.
- L-Glutamate <=> (S)-1-Pyrroline-5-carboxylate. (S)-1-Pyrroline-5-carboxylate + NAD+ + 2 H2O <=> L-Glutamate + NADH + H+ (R00707, EC 1.2.1.88). Catalysed by 1-pyrroline-5-carboxylate dehydrogenase: rocA.
- 2-Oxoglutarate <=> L-Glutamate. L-Glutamate + NAD+ + H2O <=> 2-Oxoglutarate + Ammonia + NADH + H+ (R00243, EC 1.4.1.2). Catalysed by glutamate dehydrogenase: gudB (OB1810).
- Glyoxylate <=> Glycolate. Glycolate + NADP+ <=> Glyoxylate + NADPH + H+ (R00465, EC 1.1.1.79). Catalysed by glyoxylate/hydroxypyruvate/2-ketogluconate reductase: OB2848.
- (4R)-4-Hydroxy-2-oxoglutarate <=> L-erythro-4-Hydroxyglutamate. L-erythro-4-Hydroxyglutamate + 2-Oxoglutarate <=> (4R)-4-Hydroxy-2-oxoglutarate + L-Glutamate (R05052, EC 2.6.1.1). Catalysed by aspartate aminotransferase: aspB.
- L-erythro-4-Hydroxyglutamate <=> L-1-Pyrroline-3-hydroxy-5-carboxylate. L-1-Pyrroline-3-hydroxy-5-carboxylate + NAD+ + 2 H2O <=> L-erythro-4-Hydroxyglutamate + NADH + H+ (R04444, EC 1.2.1.88). Catalysed by 1-pyrroline-5-carboxylate dehydrogenase: rocA.
- L-erythro-4-Hydroxyglutamate <=> L-1-Pyrroline-3-hydroxy-5-carboxylate. L-1-Pyrroline-3-hydroxy-5-carboxylate + NADP+ + 2 H2O <=> L-erythro-4-Hydroxyglutamate + NADPH + H+ (R04445, EC 1.2.1.88). Catalysed by 1-pyrroline-5-carboxylate dehydrogenase: rocA.
- L-erythro-4-Hydroxyglutamate <=> L-4-Hydroxyglutamate semialdehyde. L-erythro-4-Hydroxyglutamate + NADH + H+ <=> L-4-Hydroxyglutamate semialdehyde + NAD+ + H2O (R05051, EC 1.2.1.88). Catalysed by 1-pyrroline-5-carboxylate dehydrogenase: rocA.
- (4R)-4-Hydroxy-2-oxoglutarate <=> L-erythro-4-Hydroxyglutamate. D-Aspartate + (4R)-4-Hydroxy-2-oxoglutarate <=> Oxaloacetate + L-erythro-4-Hydroxyglutamate (R05053, EC 2.6.1.21). Catalysed by D-alanine transaminase: daaA (OB1083).
- Glyoxylate <=> Glycolate. Glycolate + Acceptor <=> Glyoxylate + Reduced acceptor (R00476, EC 1.1.99.14). Catalysed by glycolate dehydrogenase FAD-linked subunit: OB2831; glycolate dehydrogenase iron-sulfur subunit: OB2832.
- Glycolaldehyde <=> Glycolate. Glycolaldehyde + NAD+ + H2O <=> Glycolate + NADH + H+ (R01333, EC 1.2.1.21). Catalysed by lactaldehyde dehydrogenase / glycolaldehyde dehydrogenase: OB0492.
- Pyridoxine <=> Pyridoxine phosphate. ATP + Pyridoxine <=> ADP + Pyridoxine phosphate (R01909, EC 2.7.1.35). Catalysed by pyridoxine kinase: thiD (OB1040).
- Glycine <=> L-2-Amino-3-oxobutanoic acid. Acetyl-CoA + Glycine <=> CoA + L-2-Amino-3-oxobutanoic acid (R00371, EC 2.3.1.29). Catalysed by glycine C-acetyltransferase: OB3054.
- Acetate <=> Acetyl adenylate. ATP + Acetate <=> Diphosphate + Acetyl adenylate (R00316, EC 6.2.1.1). Catalysed by acetyl-CoA synthetase: OB0022, OB2643.
- Acetyl adenylate <=> Acetyl-CoA. Acetyl adenylate + CoA <=> AMP + Acetyl-CoA (R00236, EC 6.2.1.1). Catalysed by acetyl-CoA synthetase: OB0022, OB2643.
- Acetaldehyde <=> Acetate. Acetaldehyde + NAD+ + H2O <=> Acetate + NADH + H+ (R00710, EC 1.2.1.3). Catalysed by aldehyde dehydrogenase (NAD+): OB0222, OB0484, OB1857.
- Acetaldehyde <=> Acetate. Acetaldehyde + NADP+ + H2O <=> Acetate + NADPH + H+ (R00711, EC 1.2.1.-). Catalysed by aldehyde dehydrogenase: OB2534.
- Methylphosphonate <=> alpha-D-Ribose 1-methylphosphonate 5-triphosphate. ATP + Methylphosphonate <=> alpha-D-Ribose 1-methylphosphonate 5-triphosphate + Adenine (R10185, EC 2.7.8.37). Catalysed by alpha-D-ribose 1-methylphosphonate 5-triphosphate synthase subunit PhnL: OB0974; alpha-D-ribose 1-methylphosphonate 5-triphosphate synthase subunit PhnI: OB0970; alpha-D-ribose 1-methylphosphonate 5-triphosphate synthase subunit PhnH: OB0969; alpha-D-ribose 1-methylphosphonate 5-triphosphate synthase subunit PhnG: OB0968.
- alpha-D-Ribose 1-methylphosphonate 5-triphosphate <=> alpha-D-Ribose 1-methylphosphonate 5-phosphate. alpha-D-Ribose 1-methylphosphonate 5-triphosphate + H2O <=> alpha-D-Ribose 1-methylphosphonate 5-phosphate + Diphosphate (R10186, EC 3.6.1.63). Catalysed by alpha-D-ribose 1-methylphosphonate 5-triphosphate diphosphatase: OB0973.
- alpha-D-Ribose 1-methylphosphonate 5-phosphate <=> alpha-D-Ribose 1,2-cyclic phosphate 5-phosphate. alpha-D-Ribose 1-methylphosphonate 5-phosphate + S-Adenosyl-L-methionine + Reduced acceptor <=> alpha-D-Ribose 1,2-cyclic phosphate 5-phosphate + Methane + L-Methionine + 5'-Deoxyadenosine + Acceptor (R10204, EC 4.7.1.1). Catalysed by alpha-D-ribose 1-methylphosphonate 5-phosphate C-P lyase: OB0971.
- Methylglyoxal <=> Pyruvate. Methylglyoxal + NAD+ + H2O <=> Pyruvate + NADH + H+ (R00203, EC 1.2.1.22). Catalysed by lactaldehyde dehydrogenase / glycolaldehyde dehydrogenase: OB0492.
- Pyruvate <=> (R)-Lactate. (R)-Lactate + 2 Ferricytochrome c <=> Pyruvate + 2 Ferrocytochrome c + 2 H+ (R00197, EC 1.1.2.4). Catalysed by D-lactate dehydrogenase (cytochrome): OB1259, OB1357.
- Pyruvate <=> Acetyl phosphate. Pyruvate + Orthophosphate + Oxygen <=> Acetyl phosphate + Hydrogen peroxide + CO2 (R00207, EC 1.2.3.3). Catalysed by pyruvate oxidase: OB3409.
- Acetyl phosphate <=> Acetate. Acetyl phosphate + H2O <=> Acetate + Orthophosphate (R00317, EC 3.6.1.7). Catalysed by acylphosphatase: OB3253.
- Pyruvate <=> Acetyl-CoA. Pyruvate + CoA + NAD+ <=> Acetyl-CoA + CO2 + NADH + H+ (R00209, EC 1.2.1.104). Catalysed by pyruvate dehydrogenase E1 component subunit alpha: pdhA (OB1412); pyruvate dehydrogenase E1 component subunit beta: pdhB (OB1413); dihydrolipoyl dehydrogenase: pdhD, OB1867; pyruvate dehydrogenase E2 component (dihydrolipoyllysine-residue acetyltransferase): pdhC (OB1414).
- Pyruvate <=> (S)-Lactate. (S)-Lactate + NAD+ <=> Pyruvate + NADH + H+ (R00703, EC 1.1.1.27). Catalysed by L-lactate dehydrogenase: OB3279.
- Pyruvate <=> L-Cysteine. L-Cysteine + H2O <=> Hydrogen sulfide + Pyruvate + Ammonia (R00782, EC 4.4.1.1, 4.4.1.13). Catalysed by cysteine-S-conjugate beta-lyase: OB2338; cystathionine gamma-lyase / homocysteine desulfhydrase: metC.
- L-Cystine <=> Thiocysteine. L-Cystine + H2O <=> Pyruvate + Ammonia + Thiocysteine (R02408, EC 4.4.1.1, 4.4.1.13). Catalysed by cysteine-S-conjugate beta-lyase: OB2338; cystathionine gamma-lyase / homocysteine desulfhydrase: metC.
- L-Cysteate <=> 3-Sulfopyruvate. L-Cysteate + 2-Oxoglutarate <=> 3-Sulfopyruvate + L-Glutamate (R02433, EC 2.6.1.1). Catalysed by aspartate aminotransferase: aspB.
- Pyruvate <=> D-Alanine. D-Alanine + 2-Oxoglutarate <=> Pyruvate + D-Glutamate (R01148, EC 2.6.1.21). Catalysed by D-alanine transaminase: daaA.
- D-Alanine <=> D-Alanyl-D-alanine. ATP + 2 D-Alanine <=> ADP + Orthophosphate + D-Alanyl-D-alanine (R01150, EC 6.3.2.4). Catalysed by D-alanine-D-alanine ligase: ddlA (OB1306).
- Pyruvate <=> D-Alanine. D-Amino acid + Pyruvate <=> 2-Oxo acid + D-Alanine (R01344, EC 2.6.1.21). Catalysed by D-alanine transaminase: daaA.
- Pyruvate <=> Mercaptopyruvate. Mercaptopyruvate + Thioredoxin <=> Hydrogen sulfide + Pyruvate + Thioredoxin disulfide (R03105, EC 2.8.1.2). Catalysed by thiosulfate/3-mercaptopyruvate sulfurtransferase: OB0532, OB3193.
- L-Cysteine <=> D-Cysteine (R00903, EC 5.1.1.10). Catalysed by amino-acid racemase: OB3391.
- 3-Sulfinylpyruvate <=> 3-Sulfino-L-alanine. 3-Sulfino-L-alanine + 2-Oxoglutarate <=> 3-Sulfinylpyruvate + L-Glutamate (R02619, EC 2.6.1.1). Catalysed by aspartate aminotransferase: aspB.
- L-Cysteine + [Enzyme]-cysteine <=> [Enzyme]-S-sulfanylcysteine. [Enzyme]-cysteine + L-Cysteine <=> [Enzyme]-S-sulfanylcysteine + L-Alanine (R07460, EC 2.8.1.7). Catalysed by cysteine desulfurase: OB2015, OB2199.
- Mercaptopyruvate <=> L-Cysteine. L-Cysteine + 2-Oxoglutarate <=> Mercaptopyruvate + Glutamate (R00896, EC 2.6.1.1). Catalysed by aspartate aminotransferase: aspB.
- Phosphoenolpyruvate <=> Pyruvate. Nucleoside triphosphate + Pyruvate <=> NDP + Phosphoenolpyruvate (R02320, EC 2.7.1.40). Catalysed by pyruvate kinase: pykA.
- Oxaloacetate <=> L-Aspartate. L-Aspartate + H2O + Oxygen <=> Oxaloacetate + Ammonia + Hydrogen peroxide (R00357, EC 1.4.3.2). Catalysed by L-amino-acid oxidase: OB1296.
- Glyoxylate <=> Glycolate. Glycolate + NAD+ <=> Glyoxylate + NADH + H+ (R00717, EC 1.1.1.26). Catalysed by glyoxylate reductase: OB2357.
- 2-Oxoglutarate <=> Succinyl-CoA. 2-Oxoglutarate + CoA + NAD+ <=> Succinyl-CoA + CO2 + NADH + H+ (R08549, EC 1.2.1.105). Catalysed by 2-oxoglutarate dehydrogenase E1 component: OB1089; dihydrolipoyl dehydrogenase: pdhD, OB1867; 2-oxoglutarate dehydrogenase E2 component (dihydrolipoamide succinyltransferase): OB1090.
- D-Glutamate <=> D-Glutamine. D-Glutamine + H2O <=> D-Glutamate + Ammonia (R01579, EC 3.5.1.2). Catalysed by glutaminase: OB0870; phosphoribosylformylglycinamidine synthase subunit PurQ / glutaminase: OB0744.
- L-Glutamine <=> D-Glutamine (R00579, EC 5.1.1.10). Catalysed by amino-acid racemase: OB3391.
- trans,trans-Farnesyl diphosphate <=> Squalene. 2 trans,trans-Farnesyl diphosphate + NADPH + H+ <=> Squalene + 2 Diphosphate + NADP+ (R06223, EC 2.5.1.21). Catalysed by farnesyl-diphosphate farnesyltransferase: OB0469.
- 2-Hydroxy-6-oxoocta-2,4,7-trienoate <=> 3-Vinylcatechol. 3-Vinylcatechol + Oxygen <=> 2-Hydroxy-6-oxoocta-2,4,7-trienoate (R05404, EC 1.13.11.2). Catalysed by catechol 2,3-dioxygenase: OB0442.
- 2-Methylpropanoyl-CoA <=> 2-Methylprop-2-enoyl-CoA. 2-Methylpropanoyl-CoA + Acceptor <=> 2-Methylprop-2-enoyl-CoA + Reduced acceptor (R02661, EC 1.3.8.1, 1.3.8.7). Catalysed by butyryl-CoA dehydrogenase: OB1695, acdA; acyl-CoA dehydrogenase: OB0670, OB0674, OB2667.
- (S)-3-Hydroxyisobutyrate <=> (S)-Methylmalonate semialdehyde. (S)-3-Hydroxyisobutyrate + NAD+ <=> (S)-Methylmalonate semialdehyde + NADH + H+ (R05066, EC 1.1.1.31). Catalysed by 3-hydroxyisobutyrate dehydrogenase: OB0581, OB0815.
- (S)-Methylmalonate semialdehyde <=> Propanoyl-CoA. (S)-Methylmalonate semialdehyde + CoA + NAD+ <=> Propanoyl-CoA + CO2 + NADH + H+ (R00935, EC 1.2.1.27). Catalysed by malonate-semialdehyde dehydrogenase (acetylating) / methylmalonate-semialdehyde dehydrogenase: OB0816, OB2736.
- (S)-Methylmalonate semialdehyde <=> Methylmalonate. (S)-Methylmalonate semialdehyde + NAD+ + H2O <=> Methylmalonate + NADH + H+ (R03869, EC 1.2.1.3). Catalysed by aldehyde dehydrogenase (NAD+): OB0222, OB0484, OB1857.
- 2-Methylpropanoyl-CoA <=> [Dihydrolipoyllysine-residue (2-methylpropanoyl)transferase] S-(2-methylpropanoyl)dihydrolipoyllysine. 2-Methylpropanoyl-CoA + Enzyme N6-(dihydrolipoyl)lysine <=> CoA + [Dihydrolipoyllysine-residue (2-methylpropanoyl)transferase] S-(2-methylpropanoyl)dihydrolipoyllysine (R02662, EC 2.3.1.168). Catalysed by 2-oxoisovalerate dehydrogenase E2 component (dihydrolipoyl transacylase): OB1864, OB2875.
- D-Phenylalanine <=> Phenylpyruvate. D-Phenylalanine + 2-Oxoglutarate <=> Phenylpyruvate + D-Glutamate (R01582, EC 2.6.1.21). Catalysed by D-alanine transaminase: daaA.
- L-Phenylalanine <=> Phenylpyruvate. L-Phenylalanine + H2O + NAD+ <=> Phenylpyruvate + Ammonia + NADH + H+ (R00688, EC 1.4.1.20). Catalysed by phenylalanine dehydrogenase: OB2878.
- L-Phenylalanine <=> Phenylpyruvate. L-Phenylalanine + H2O + Oxygen <=> Phenylpyruvate + Ammonia + Hydrogen peroxide (R00689, EC 1.4.3.2). Catalysed by L-amino-acid oxidase: OB1296.
- 2-Phenylacetamide <=> Phenylacetic acid. 2-Phenylacetamide + H2O <=> Phenylacetic acid + Ammonia (R02540, EC 3.5.1.4). Catalysed by amidase: OB0711.
- L-Tyrosine <=> 3-(4-Hydroxyphenyl)pyruvate. L-Tyrosine + H2O + NAD+ <=> 3-(4-Hydroxyphenyl)pyruvate + Ammonia + NADH + H+ (R09830, EC 1.4.1.20). Catalysed by phenylalanine dehydrogenase: OB2878.
- 4-Hydroxyphenylacetate <=> 3,4-Dihydroxyphenylacetate. 4-Hydroxyphenylacetate + Oxygen + NADH + H+ <=> 3,4-Dihydroxyphenylacetate + NAD+ + H2O (R02698, EC 1.14.14.9). Catalysed by 4-hydroxyphenylacetate 3-monooxygenase: OB2872.
- Mandelonitrile <=> Prunasin. Prunasin + H2O <=> Mandelonitrile + D-Glucose (R02558, EC 3.2.1.21). Catalysed by beta-glucosidase: OB0779.
- Prunasin <=> Amygdalin. Prunasin + D-Glucose <=> Amygdalin + H2O (R02985, EC 3.2.1.21). Catalysed by beta-glucosidase: OB0779.
- Quercetin <=> Isoquercitrin. Isoquercitrin + H2O <=> Quercetin + beta-D-Glucose (R13065, EC 3.2.1.21). Catalysed by beta-glucosidase: OB0779.
- 4-Hydroxy-3-methoxy-benzaldehyde <=> Vanillate. 4-Hydroxy-3-methoxy-benzaldehyde + NAD+ + H2O <=> Vanillate + NADH + H+ (R05699, EC 1.2.1.67). Catalysed by vanillin dehydrogenase: OB2707.
- Itaconate <=> Itaconyl-CoA. ATP + Itaconate + CoA <=> ADP + Orthophosphate + Itaconyl-CoA (R02404, EC 6.2.1.5). Catalysed by succinyl-CoA synthetase alpha subunit: sucD; succinyl-CoA synthetase beta subunit: sucC.
- Glycerone phosphate <=> Methylglyoxal. Glycerone phosphate <=> Methylglyoxal + Orthophosphate (R01016, EC 4.2.3.3). Catalysed by methylglyoxal synthase: OB1767.
- GTP <=> Guanosine 3'-diphosphate 5'-triphosphate. ATP + GTP <=> AMP + Guanosine 3'-diphosphate 5'-triphosphate (R00429, EC 2.7.6.5). Catalysed by GTP diphosphokinase / guanosine-3',5'-bis(diphosphate) 3'-diphosphatase: relA (OB2024); GTP pyrophosphokinase: OB1220.
- Guanosine 3',5'-bis(diphosphate) <=> GDP. Guanosine 3',5'-bis(diphosphate) + H2O <=> GDP + Diphosphate (R00336, EC 3.1.7.2). Catalysed by GTP diphosphokinase / guanosine-3',5'-bis(diphosphate) 3'-diphosphatase: relA; guanosine-3',5'-bis(diphosphate) 3'-pyrophosphohydrolase: OB0536.
- GDP <=> GTP. GTP + Pyruvate <=> GDP + Phosphoenolpyruvate (R00430, EC 2.7.1.40). Catalysed by pyruvate kinase: pykA.
- Guanosine <=> Guanine. Guanosine + H2O <=> Guanine + D-Ribose (R01677, EC 3.2.2.1). Catalysed by purine nucleosidase: OB2433.
- Guanine <=> GMP. GMP + Diphosphate <=> Guanine + 5-Phospho-alpha-D-ribose 1-diphosphate (R01229, EC 2.4.2.22, 2.4.2.8). Catalysed by hypoxanthine phosphoribosyltransferase: OB0078; xanthine phosphoribosyltransferase: OB1061.
- Xanthosine <=> Xanthine. Xanthosine + H2O <=> Xanthine + D-Ribose (R02143, EC 3.2.2.1). Catalysed by purine nucleosidase: OB2433.
- Xanthine <=> Xanthosine 5'-phosphate. Xanthosine 5'-phosphate + Diphosphate <=> Xanthine + 5-Phospho-alpha-D-ribose 1-diphosphate (R02142, EC 2.4.2.22, 2.4.2.8). Catalysed by hypoxanthine phosphoribosyltransferase: OB0078; xanthine phosphoribosyltransferase: OB1061.
- Xanthosine 5'-phosphate <=> Xanthosine. Xanthosine 5'-phosphate + H2O <=> Xanthosine + Orthophosphate (R02719, EC 3.1.3.5). Catalysed by 5'-nucleotidase: OB2373.
- Xanthosine <=> Xanthine. Xanthosine + Orthophosphate <=> Xanthine + alpha-D-Ribose 1-phosphate (R02297, EC 2.4.2.1). Catalysed by purine-nucleoside phosphorylase: pnp; purine-nucleoside phosphorylase: OB2345.
- dGTP <=> dGMP. dGTP + H2O <=> dGMP + Diphosphate (R01855, EC 3.6.1.-). Catalysed by XTP/dITP diphosphohydrolase: OB2105.
- Deoxyguanosine <=> dGMP. ATP + Deoxyguanosine <=> ADP + dGMP (R01967, EC 2.7.1.113). Catalysed by deoxyguanosine kinase: OB0016.
- Deoxyguanosine <=> dGMP. dGMP + H2O <=> Deoxyguanosine + Orthophosphate (R01968, EC 3.1.3.5). Catalysed by 5'-nucleotidase: OB2373.
- Deoxyguanosine <=> Guanine. Deoxyguanosine + Orthophosphate <=> Guanine + 2-Deoxy-D-ribose 1-phosphate (R01969, EC 2.4.2.1). Catalysed by purine-nucleoside phosphorylase: pnp; purine-nucleoside phosphorylase: OB2345.
- Dihydrofolate <=> Folate. Dihydrofolate + NAD+ <=> Folate + NADH + H+ (R02235, EC 1.5.1.3). Catalysed by dihydrofolate reductase: dfrA.
- Folate <=> Tetrahydrofolate. Tetrahydrofolate + 2 NAD+ <=> Folate + 2 NADH + 2 H+ (R00937, EC 1.5.1.3). Catalysed by dihydrofolate reductase: dfrA.
- Tetrahydrofolate <=> 10-Formyltetrahydrofolate. 10-Formyltetrahydrofolate + H2O <=> Formate + Tetrahydrofolate (R00944, EC 3.5.1.10). Catalysed by formyltetrahydrofolate deformylase: OB2693.
- Folinic acid <=> 5,10-Methenyltetrahydrofolate. ATP + Folinic acid + H+ <=> ADP + Orthophosphate + 5,10-Methenyltetrahydrofolate (R02301, EC 6.3.3.2). Catalysed by 5-formyltetrahydrofolate cyclo-ligase: OB1924.
- Tetrahydrofolate <=> 10-Formyltetrahydrofolate. L-Methionyl-tRNA + 10-Formyltetrahydrofolate <=> Tetrahydrofolate + N-Formylmethionyl-tRNA (R03940, EC 2.1.2.9). Catalysed by methionyl-tRNA formyltransferase: fmt (OB1506).
- Tetrahydrofolate <=> 5,10-Methenyltetrahydrofolate. 5'-Phosphoribosylglycinamide + 5,10-Methenyltetrahydrofolate + H2O <=> 5'-Phosphoribosyl-N-formylglycinamide + Tetrahydrofolate (R04326, EC 2.1.2.2). Catalysed by phosphoribosylglycinamide formyltransferase 1: OB0748.
- Folate <=> Tetrahydrofolate. Tetrahydrofolate + 2 NADP+ <=> Folate + 2 NADPH + 2 H+ (R00940, EC 1.5.1.3). Catalysed by dihydrofolate reductase: dfrA.
- Dihydrofolate <=> Folate. Dihydrofolate + NADP+ <=> Folate + NADPH + H+ (R02236, EC 1.5.1.3). Catalysed by dihydrofolate reductase: dfrA.
- L-Methionine <=> 4-Methylthio-2-oxobutanoic acid. L-Methionine + H2O + Oxygen <=> 4-Methylthio-2-oxobutanoic acid + Ammonia + Hydrogen peroxide (R00648, EC 1.4.3.2). Catalysed by L-amino-acid oxidase: OB1296.
- L-Methionine <=> Methanethiol. O-Acetyl-L-homoserine + Methanethiol <=> L-Methionine + Acetate (R00651, EC 2.5.1.49). Catalysed by O-acetylhomoserine (thiol)-lyase: OB2639, OB3048.
- Thiosulfate <=> Sulfite. Thiosulfate + Cyanide ion <=> Sulfite + Thiocyanate (R01931, EC 2.8.1.1). Catalysed by thiosulfate/3-mercaptopyruvate sulfurtransferase: OB0532, OB3193.
- P1,P4-Bis(5'-adenosyl)tetraphosphate <=> ADP. P1,P4-Bis(5'-adenosyl)tetraphosphate + H2O <=> 2 ADP (R00125, EC 3.6.1.41). Catalysed by bis(5'-nucleosyl)-tetraphosphatase (symmetrical): OB1223.
- Adenosine <=> Adenine. Adenosine + H2O <=> Adenine + D-Ribose (R01245, EC 3.2.2.1). Catalysed by purine nucleosidase: OB2433.
- Adenosine <=> Adenine. Adenosine + Orthophosphate <=> Adenine + alpha-D-Ribose 1-phosphate (R01561, EC 2.4.2.1). Catalysed by purine-nucleoside phosphorylase: pnp; purine-nucleoside phosphorylase: OB2345; purine-nucleoside/S-methyl-5'-thioadenosine phosphorylase / adenosine deaminase: OB1478.
- AMP <=> Adenine. AMP + Diphosphate <=> Adenine + 5-Phospho-alpha-D-ribose 1-diphosphate (R00190, EC 2.4.2.7). Catalysed by adenine phosphoribosyltransferase: apt (OB2025).
- dATP <=> dADP. dATP + Pyruvate <=> dADP + Phosphoenolpyruvate (R01138, EC 2.7.1.40). Catalysed by pyruvate kinase: pykA.
- dADP <=> dAMP. ATP + dAMP <=> ADP + dADP (R01547, EC 2.7.4.3). Catalysed by adenylate kinase: adk.
- dAMP <=> Deoxyadenosine. dAMP + H2O <=> Deoxyadenosine + Orthophosphate (R02088, EC 3.1.3.5). Catalysed by 5'-nucleotidase: OB2373.
- Deoxyadenosine <=> Adenine. Deoxyadenosine + Orthophosphate <=> Adenine + 2-Deoxy-D-ribose 1-phosphate (R02557, EC 2.4.2.1). Catalysed by purine-nucleoside phosphorylase: pnp; purine-nucleoside phosphorylase: OB2345.
- dAMP <=> Deoxyadenosine. ATP + Deoxyadenosine <=> ADP + dAMP (R02089, EC 2.7.1.76). Catalysed by deoxyadenosine/deoxycytidine kinase: OB0015.
- Dimethyl sulfone <=> Methanesulfonic acid. Dimethyl sulfone + 2 Reduced FMN + 2 Oxygen <=> Methanesulfonic acid + Formaldehyde + 2 FMN + 2 H2O (R10203, EC 1.14.14.35). Catalysed by dimethylsulfone monooxygenase: OB3078.
- Methanesulfonic acid <=> Sulfite. Methanesulfonic acid + Reduced FMN + Oxygen <=> FMN + Sulfite + H2O + Formaldehyde (R10206, EC 1.14.14.34, 1.14.14.5). Catalysed by FMN reductase: OB0356, OB3079, OB3146.
- L-Methionine <=> Methanethiol. L-Methionine + H2O <=> Methanethiol + Ammonia + 2-Oxobutanoate (R00654, EC 4.4.1.11). Catalysed by methionine-gamma-lyase: OB3046.
- L-Methionine <=> L-Methionine S-oxide. L-Methionine + Thioredoxin disulfide + H2O <=> L-Methionine S-oxide + Thioredoxin (R02025, EC 1.8.4.14). Catalysed by L-methionine (R)-S-oxide reductase: OB2202.
- Cob(I)yrinate a,c diamide <=> Adenosyl cobyrinate a,c diamide. Cob(I)yrinate a,c diamide + ATP <=> Adenosyl cobyrinate a,c diamide + Triphosphate (R05220, EC 2.5.1.17). Catalysed by cob(I)alamin adenosyltransferase: OB0904.
- 1-(5'-Phosphoribosyl)-5-amino-4-imidazolecarboxamide <=> 5-Amino-4-imidazolecarboxyamide. 1-(5'-Phosphoribosyl)-5-amino-4-imidazolecarboxamide + Diphosphate <=> 5-Amino-4-imidazolecarboxyamide + 5-Phospho-alpha-D-ribose 1-diphosphate (R04378, EC 2.4.2.7). Catalysed by adenine phosphoribosyltransferase: apt.
- Inosine <=> Hypoxanthine. Inosine + H2O <=> Hypoxanthine + D-Ribose (R01770, EC 3.2.2.1). Catalysed by purine nucleosidase: OB2433.
- Hypoxanthine <=> Adenine. Adenine + H2O <=> Hypoxanthine + Ammonia (R01244, EC 3.5.4.2). Catalysed by adenine deaminase: OB0751, adeC (OB1030).
- Hypoxanthine <=> Deoxyinosine. Deoxyinosine + Orthophosphate <=> Hypoxanthine + 2-Deoxy-D-ribose 1-phosphate (R02748, EC 2.4.2.1). Catalysed by purine-nucleoside phosphorylase: pnp; purine-nucleoside phosphorylase: OB2345.
- IMP <=> Hypoxanthine. IMP + Diphosphate <=> Hypoxanthine + 5-Phospho-alpha-D-ribose 1-diphosphate (R01132, EC 2.4.2.8). Catalysed by hypoxanthine phosphoribosyltransferase: OB0078.
- IMP <=> GMP. IMP + Ammonia + NADP+ <=> GMP + NADPH + H+ (R01134, EC 1.7.1.7). Catalysed by GMP reductase: OB1310.
- Dimethylallyl diphosphate <=> tRNA containing 6-isopentenyladenosine. Dimethylallyl diphosphate + tRNA adenine <=> Diphosphate + tRNA containing 6-isopentenyladenosine (R01122, EC 2.5.1.75). Catalysed by tRNA dimethylallyltransferase: miaA (OB1634).
- 3-Methyl-2-oxobutanoic acid <=> L-Valine. L-Valine + H2O + NAD+ <=> 3-Methyl-2-oxobutanoic acid + Ammonia + NADH + H+ (R01434, EC 1.4.1.9). Catalysed by leucine dehydrogenase: OB1869.
- 3-Methyl-2-oxobutanoic acid <=> [Dihydrolipoyllysine-residue (2-methylpropanoyl)transferase] S-(2-methylpropanoyl)dihydrolipoyllysine. 3-Methyl-2-oxobutanoic acid + Enzyme N6-(lipoyl)lysine <=> [Dihydrolipoyllysine-residue (2-methylpropanoyl)transferase] S-(2-methylpropanoyl)dihydrolipoyllysine + CO2 (R01701, EC 1.2.4.4). Catalysed by 2-oxoisovalerate dehydrogenase E1 component subunit alpha: OB1866, OB2877; 2-oxoisovalerate dehydrogenase E1 component subunit beta: OB1865, OB2876.
- 2-Oxobutanoate <=> 2-(alpha-Hydroxypropyl)thiamine diphosphate. 2-Oxobutanoate + Thiamin diphosphate <=> 2-(alpha-Hydroxypropyl)thiamine diphosphate + CO2 (R10996, EC 1.2.4.4). Catalysed by 2-oxoisovalerate dehydrogenase E1 component subunit alpha: OB1866, OB2877; 2-oxoisovalerate dehydrogenase E1 component subunit beta: OB1865, OB2876.
- 2-(alpha-Hydroxypropyl)thiamine diphosphate <=> Enzyme N6-(S-propyldihydrolipoyl)lysine. 2-(alpha-Hydroxypropyl)thiamine diphosphate + Enzyme N6-(lipoyl)lysine <=> Enzyme N6-(S-propyldihydrolipoyl)lysine + Thiamin diphosphate (R10997, EC 1.2.4.4). Catalysed by 2-oxoisovalerate dehydrogenase E1 component subunit alpha: OB1866, OB2877; 2-oxoisovalerate dehydrogenase E1 component subunit beta: OB1865, OB2876.
- (S)-3-Methyl-2-oxopentanoic acid <=> L-Isoleucine. L-Isoleucine + NAD+ + H2O <=> (S)-3-Methyl-2-oxopentanoic acid + Ammonia + NADH + H+ (R02196, EC 1.4.1.9). Catalysed by leucine dehydrogenase: OB1869.
- (S)-3-Methyl-2-oxopentanoic acid <=> [Dihydrolipoyllysine-residue (2-methylpropanoyl)transferase] S-(2-methylbutanoyl)dihydrolipoyllysine. (S)-3-Methyl-2-oxopentanoic acid + Enzyme N6-(lipoyl)lysine <=> [Dihydrolipoyllysine-residue (2-methylpropanoyl)transferase] S-(2-methylbutanoyl)dihydrolipoyllysine + CO2 (R04225, EC 1.2.4.4). Catalysed by 2-oxoisovalerate dehydrogenase E1 component subunit alpha: OB1866, OB2877; 2-oxoisovalerate dehydrogenase E1 component subunit beta: OB1865, OB2876.
- (S)-2-Methylbutanoyl-CoA <=> [Dihydrolipoyllysine-residue (2-methylpropanoyl)transferase] S-(2-methylbutanoyl)dihydrolipoyllysine. (S)-2-Methylbutanoyl-CoA + Enzyme N6-(dihydrolipoyl)lysine <=> CoA + [Dihydrolipoyllysine-residue (2-methylpropanoyl)transferase] S-(2-methylbutanoyl)dihydrolipoyllysine (R03174, EC 2.3.1.168). Catalysed by 2-oxoisovalerate dehydrogenase E2 component (dihydrolipoyl transacylase): OB1864, OB2875.
- alpha-D-Glucose <=> D-Fructose (R00878, EC 5.3.1.5). Catalysed by xylose isomerase: OB3119.
- D-Fructose <=> D-Fructose 6-phosphate. ATP + D-Fructose <=> ADP + D-Fructose 6-phosphate (R00760, EC 2.7.1.4). Catalysed by fructokinase: OB2757.
- D-Fructose 1-phosphate <=> Glycerone phosphate. D-Fructose 1-phosphate <=> Glycerone phosphate + D-Glyceraldehyde (R02568, EC 4.1.2.13). Catalysed by fructose-bisphosphate aldolase, class I: OB3245; fructose-bisphosphate aldolase, class II: OB3005.
- D-Fructose 1-phosphate <=> D-Fructose 1,6-bisphosphate. ATP + D-Fructose 1-phosphate <=> ADP + D-Fructose 1,6-bisphosphate (R13203, EC 2.7.1.56). Catalysed by 1-phosphofructokinase: fruB (OB0839).
- D-Mannose <=> D-Mannose 6-phosphate. Protein N(pi)-phospho-L-histidine + D-Mannose <=> Protein histidine + D-Mannose 6-phosphate (R02630, EC 2.7.1.191). Catalysed by mannose PTS system EIIA component: OB3375; mannose PTS system EIIC component: OB3374; mannose PTS system EIID component: OB3373.
- D-Fructose <=> D-Fructose 1-phosphate. Protein N(pi)-phospho-L-histidine + D-Fructose <=> Protein histidine + D-Fructose 1-phosphate (R03232, EC 2.7.1.202). Catalysed by fructose PTS system EIIA component: fruA (OB0838).
- alpha-D-Glucose <=> beta-D-Glucose (R01602, EC 5.1.3.3). Catalysed by aldose 1-epimerase: OB2208.
- beta-D-Glucose <=> beta-D-Glucose 6-phosphate. ATP + beta-D-Glucose <=> ADP + beta-D-Glucose 6-phosphate (R01600, EC 2.7.1.2). Catalysed by glucokinase: OB1919.
- alpha-D-Glucose 6-phosphate <=> alpha-D-Glucose. Protein N(pi)-phospho-L-histidine + D-Glucose <=> Protein histidine + alpha-D-Glucose 6-phosphate (R02738, EC 2.7.1.199). Catalysed by sugar PTS system EIIA component: OB2758; glucose PTS system EIICBA or EIICB component: PTS system (OB1882).
- CMP <=> Cytidine. CMP + H2O <=> Cytidine + Orthophosphate (R00511, EC 3.1.3.5). Catalysed by 5'-nucleotidase: OB2373.
- Cytidine <=> Uridine. Cytidine + H2O <=> Uridine + Ammonia (R01878, EC 3.5.4.5). Catalysed by cytidine deaminase: cdd (OB1751).
- Cytidine <=> Cytosine. Cytidine + Orthophosphate <=> Cytosine + alpha-D-Ribose 1-phosphate (R02296, EC 2.4.2.2). Catalysed by pyrimidine-nucleoside phosphorylase: pdp.
- CMP <=> Cytidine. ATP + Cytidine <=> ADP + CMP (R00513, EC 2.7.1.48). Catalysed by uridine kinase: udk (OB2003).
- CMP <=> Cytidine. UTP + Cytidine <=> UDP + CMP (R00516). Catalysed by uridine kinase: udk.
- CMP <=> Cytidine. GTP + Cytidine <=> GDP + CMP (R00517, EC 2.7.1.48). Catalysed by uridine kinase: udk.
- CMP <=> Cytidine. dATP + Cytidine <=> dADP + CMP (R01548). Catalysed by uridine kinase: udk.
- CMP <=> Cytidine. dGTP + Cytidine <=> dGDP + CMP (R02091). Catalysed by uridine kinase: udk.
- CMP <=> Cytidine. dCTP + Cytidine <=> dCDP + CMP (R02371). Catalysed by uridine kinase: udk.
- CMP <=> Cytidine. dUTP + Cytidine <=> dUDP + CMP (R02372). Catalysed by uridine kinase: udk.
- CDP <=> CMP. ATP + CMP <=> ADP + CDP (R00512, EC 2.7.4.25). Catalysed by CMP/dCMP kinase: cmk (OB1802).
- dUDP <=> dUMP. ATP + dUMP <=> ADP + dUDP (R02098, EC 2.7.4.9). Catalysed by dTMP kinase: OB0036.
- dUMP <=> dCMP. dCMP + H2O <=> dUMP + Ammonia (R01663, EC 3.5.4.12). Catalysed by dCMP deaminase: OB1980.
